A KEGG organism pathway
Organism: Bacillus anthracis Ames Ancestor (Prokaryotes > Bacteria > Bacilli > Bacillus)
The steps and any description are KEGG's general ones. This genome's genes are matched to them by orthology.

Reactions
L-Tyrosine <=> 3-(4-Hydroxyphenyl)pyruvate. L-Tyrosine + 2-Oxoglutarate <=> 3-(4-Hydroxyphenyl)pyruvate + L-Glutamate (R00734, EC 2.6.1.1, 2.6.1.9). Catalysed by aspartate aminotransferase: aspB (GBAA_1568); histidinol-phosphate aminotransferase: hisC1 (GBAA_1539), hisC2 (GBAA_2955).
3-(4-Hydroxyphenyl)pyruvate => Homogentisate. 3-(4-Hydroxyphenyl)pyruvate + Oxygen <=> Homogentisate + CO2 (R02521, EC 1.13.11.27). Catalysed by 4-hydroxyphenylpyruvate dioxygenase: hppD (GBAA_0240).
Homogentisate => 4-Maleylacetoacetate. Homogentisate + Oxygen <=> 4-Maleylacetoacetate (R02519, EC 1.13.11.5). Catalysed by homogentisate 1,2-dioxygenase: GBAA_0242.
Tyramine => 4-Hydroxyphenylacetaldehyde. Tyramine + H2O + Oxygen <=> 4-Hydroxyphenylacetaldehyde + Ammonia + Hydrogen peroxide (R02382, EC 1.4.3.4). Catalysed by monoamine oxidase: GBAA_2018, GBAA_1924.
Succinate semialdehyde => Succinate. Succinate semialdehyde + NAD+ + H2O <=> Succinate + NADH + H+ (R00713, EC 1.2.1.16). Catalysed by succinate-semialdehyde dehydrogenase / glutarate-semialdehyde dehydrogenase: gabD (GBAA_0327).
Succinate semialdehyde => Succinate. Succinate semialdehyde + NADP+ + H2O <=> Succinate + NADPH + H+ (R00714, EC 1.2.1.16, 1.2.1.79). Catalysed by succinate-semialdehyde dehydrogenase / glutarate-semialdehyde dehydrogenase: gabD.
Dopamine => 3,4-Dihydroxyphenylacetaldehyde. Dopamine + H2O + Oxygen <=> 3,4-Dihydroxyphenylacetaldehyde + Ammonia + Hydrogen peroxide (R04300, EC 1.4.3.4). Catalysed by monoamine oxidase: GBAA_2018, GBAA_1924.
3-Methoxytyramine => 3-Methoxy-4-hydroxyphenylacetaldehyde. 3-Methoxytyramine + H2O + Oxygen <=> 3-Methoxy-4-hydroxyphenylacetaldehyde + Hydrogen peroxide + Ammonia (R04890, EC 1.4.3.4). Catalysed by monoamine oxidase: GBAA_2018, GBAA_1924.
L-Noradrenaline => 3,4-Dihydroxymandelaldehyde. L-Noradrenaline + H2O + Oxygen <=> 3,4-Dihydroxymandelaldehyde + Ammonia + Hydrogen peroxide (R02532, EC 1.4.3.4). Catalysed by monoamine oxidase: GBAA_2018, GBAA_1924.
L-Normetanephrine => 3-Methoxy-4-hydroxyphenylglycolaldehyde. L-Normetanephrine + H2O + Oxygen <=> 3-Methoxy-4-hydroxyphenylglycolaldehyde + Ammonia + Hydrogen peroxide (R04893, EC 1.4.3.4). Catalysed by monoamine oxidase: GBAA_2018, GBAA_1924.
L-Adrenaline => 3,4-Dihydroxymandelaldehyde. L-Adrenaline + H2O + Oxygen <=> 3,4-Dihydroxymandelaldehyde + Methylamine + Hydrogen peroxide (R02919, EC 1.4.3.4). Catalysed by monoamine oxidase: GBAA_2018, GBAA_1924.
L-Metanephrine => 3-Methoxy-4-hydroxyphenylglycolaldehyde. L-Metanephrine + H2O + Oxygen <=> 3-Methoxy-4-hydroxyphenylglycolaldehyde + Hydrogen peroxide + Methylamine (R04894, EC 1.4.3.4). Catalysed by monoamine oxidase: GBAA_2018, GBAA_1924.
3,4-Dihydroxyphenylethyleneglycol <=> 3,4-Dihydroxymandelaldehyde. 3,4-Dihydroxyphenylethyleneglycol + NAD+ <=> 3,4-Dihydroxymandelaldehyde + NADH + H+ (R04880, EC 1.1.1.1). Catalysed by alcohol dehydrogenase: GBAA_3566, GBAA_2222, GBAA_2588; S-(hydroxymethyl)glutathione dehydrogenase / alcohol dehydrogenase: GBAA_3131; acetaldehyde dehydrogenase / alcohol dehydrogenase: GBAA_4599; alcohol dehydrogenase, propanol-preferring: GBAA_2267.

Name of this pathway: Tyrosine metabolism - Bacillus anthracis Ames Ancestor
KEGG pathway bar00350
Class: Metabolism > Amino acid metabolism
